filtered-Reactions.tbl (DriesClose/Validation-PaRMMoSaHN): hydrogen production VI
Organism: an organism or community that the file does not name
7 reactions and 4 genes.

- H+ + Acetyl-CoA + H4MPT -> CoA + CO + 5-Methyl-H4MPT in the cytosol. carbon monoxide dehydrogenase/acetyl-CoA synthase (CODH/ACS) (EC 1.2.7.4), encoded by HFBJIN_15695 or HFBJIN_26120.
- H2O + 2 Oxidizedferredoxin + CO <-> 3 H+ + CO2 + 2 Reducedferredoxin in the cytosol. carbon-monoxide,water:ferredoxin oxidoreductase (EC 1.2.7.4), encoded by HFBJIN_15695 or HFBJIN_26120. KEGG R07157; MetaNetX MNXR110856.
- 2 H+ + 2 Reducedferredoxin -> 2 Oxidizedferredoxin + H2 in the cytosol. hydrogen:ferredoxin oxidoreductase (EC 1.12.7.2), encoded by HFBJIN_15540 and HFBJIN_15545. KEGG R00019; MetaNetX MNXR100757.
- 4 H+ [cytosol] + 2 Reducedferredoxin [cytosol] <-> 2 H+ [extracellular space] + 2 Oxidizedferredoxin [cytosol] + H2 [cytosol]. ferredoxin hydrogenase (chemiosmosis) (EC 1.12.7.2), encoded by HFBJIN_15540 and HFBJIN_15545.
- 2 H+ [cytosol] + H2 [cytosol] + Ubiquinone-8 [cytosol] -> 2 H+ [extracellular space] + Ubiquinol-8 [cytosol]. hydrogenase (ubiquinone-8: 2 protons) (periplasm) (EC 1.12.7.2), encoded by HFBJIN_15540 and HFBJIN_15545.
- 2 H+ [cytosol] + H2 [cytosol] + Menaquinone 8 [cytosol] -> 2 H+ [extracellular space] + Menaquinol 8 [cytosol]. Hydrogenase (menaquinone8: 2 protons) (periplasm) (EC 1.12.7.2), encoded by HFBJIN_15540 and HFBJIN_15545.
- 2 H+ [cytosol] + H2 [cytosol] + 2-Demethylmenaquinone 8 [cytosol] -> 2 H+ [extracellular space] + 2-Demethylmenaquinol 8 [cytosol]. Hydrogenase (Demethylmenaquinone-8: 2 protons) (periplasm) (EC 1.12.7.2), encoded by HFBJIN_15540 and HFBJIN_15545.

Genes: HFBJIN_15540, HFBJIN_15545, HFBJIN_15695, HFBJIN_26120